# Cardiolipin Biosynthesis CL(18:4(6Z,9Z,12Z,15Z)/16:0/20:4(5Z,8Z,11Z,14Z)/20:3(11Z,14Z,17Z)) (SMP0219178)

Organism: Homo sapiens
Category: Metabolite Pathway / Metabolic

## Description
Cardiolipin (CL) is an important component of the inner mitochondrial membrane where it constitutes about 20% of the total lipid composition. It is essential for the optimal function of numerous enzymes that are involved in mitochondrial energy metabolism (Wikipedia). Cardiolipin biosynthesis occurs mainly in the mitochondria, but there also exists an alternative synthesis route for CDP-diacylglycerol that takes place in the endoplasmic reticulum. This second route may supplement this pathway. All membrane-localized enzymes are coloured dark green in the image. First, dihydroxyacetone phosphate (or glycerone phosphate) from glycolysis is used by the cytosolic enzyme glycerol-3-phosphate dehydrogenase [NAD(+)] to synthesize sn-glycerol 3-phosphate. Second, the mitochondrial outer membrane enzyme glycerol-3-phosphate acyltransferase esterifies an acyl-group to the sn-1 position of sn-glycerol 3-phosphate to form 1-acyl-sn-glycerol 3-phosphate (lysophosphatidic acid or LPA). Third, the enzyme 1-acyl-sn-glycerol-3-phosphate acyltransferase converts LPA into phosphatidic acid (PA or 1,2-diacyl-sn-glycerol 3-phosphate) by esterifying an acyl-group to the sn-2 position of the glycerol backbone. PA is then transferred to the inner mitochondrial membrane to continue cardiolipin synthesis. Fourth, magnesium-dependent phosphatidate cytidylyltransferase catalyzes the conversion of PA into CDP-diacylglycerol. Fifth, CDP-diacylglycerol--glycerol-3-phosphate 3-phosphatidyltransferase synthesizes phosphatidylglycerophosphate (PGP). Sixth, phosphatidylglycerophosphatase and protein-tyrosine phosphatase dephosphorylates PGP to form phosphatidylglycerol (PG). Last, cardiolipin synthase catalyzes the synthesis of cardiolipin by transferring a phosphatidyl group from a second CDP-diacylglycerol to PG. It requires a divalent metal cation cofactor.

## Reactions among these elements
1. Dihydroxyacetone phosphate + NADH => Glycerol 3-phosphate + NAD; catalyst: Glycerol-3-phosphate dehydrogenase [NAD(+)], cytoplasmic (GPD1)
2. Stearidonoyl-CoA + Glycerol 3-phosphate => Coenzyme A + LysoPA(18:4(6Z,9Z,12Z,15Z)/0:0); catalyst: Glycerol-3-phosphate acyltransferase (GPAM)

## Proteins
Glycerol-3-phosphate dehydrogenase [NAD(+)], cytoplasmic (GPD1, P21695); 1-Acyl-sn-glycerol-3-phosphate acyltransferase epsilon (AGPAT5, Q9NUQ2); Phosphatidate cytidylyltransferase 2 (CDS2, O95674); CDP-diacylglycerol--glycerol-3-phosphate 3-phosphatidyltransferase, mitochondrial (PGS1, Q32NB8); Phosphatidylglycerophosphatase and protein-tyrosine phosphatase 1 (PTPMT1, Q8WUK0); Cardiolipin synthase (CRLS1, Q9UJA2); Glycerol-3-phosphate acyltransferase

## Genes in the diagram
GPAM

## Metabolites
Coenzyme A; Cytidine monophosphate; Cytidine triphosphate; Dihydroxyacetone phosphate; Glycerol 3-phosphate; Hydrogen Ion; LysoPA(18:4(6Z,9Z,12Z,15Z)/0:0); NAD; NADH; PA(18:4(6Z,9Z,12Z,15Z)/16:0); PG(16:0/16:0); Phosphate; Pyrophosphate; Stearidonoyl-CoA; Water

## References
PMID 16678169, PMID 21173190, PMID 22409430, PMID 18238778, PMID 16460752, PMID 24549054, PMID 7772607, PMID 14702039, PMID 17974005